Path2Models BMID000000142421: Toluene degradation
Organism: Enterobacter aerogenes EA1509E
8 reactions and 6 genes.
The model assigns no subsystems; reactions are grouped by the KEGG pathway of their KEGG reaction, so a group may be only a fragment of its pathway. Arrows are two-way because the pipeline did not curate directions.

- H(+) + NADH(2-) + benzaldehyde <-> benzyl alcohol + NAD(+) in the intracellular. Aromatic alcohol:NAD+ oxidoreductase (EC 1.1.1.1, 1.1.1.245, 1.1.1.90), encoded by ST548_p7228.
- H(+) + NADH(2-) + dioxygen + toluene <-> toluene-cis-1,2-dihydrodiol + NAD(+) in the intracellular. toluene,NADH:oxygen oxidoreductase (1,2-hydroxylating) (EC 1.14.12.11), encoded by ST548_p3688.
- H(+) + 3-methyl-cis,cis-muconate <-> 4-carboxylatomethyl-4-methylbut-2-en-1,4-olide(1-) in the intracellular. 4-Methylmuconolactone lyase (decyclizing) (EC 5.5.1.1, 5.5.1.7), encoded by ST548_p7160.
- 2 H(+) + 3-methyl-cis,cis-muconate <-> dioxygen + 4-methylcatechol in the intracellular. 4-Methylcatechol:oxygen 1,2-oxidoreductase(decyclizing) (EC 1.13.11.1), encoded by ST548_p7158.
- H2O + 3-phenylphenol + NADP(+) <-> H(+) + dioxygen + NADPH + toluene in the intracellular. Toluene,NADPH:oxogen oxidoreductase (3-hydroxylating) (EC 1.14.13.-), encoded by ST548_p5933.
- H2O + 3-Chloro-2-methyldienelactone <-> H(+) + 3-chloro-2-methyl-maleylacetate in the intracellular. dienelactone hydrolase (EC 3.1.1.45), encoded by ST548_p4653.
- H2O + 2-chloro-5-methyl-dienelactone <-> H(+) + 2-chloro-5-methyl-maleylacetate in the intracellular. dienelactone hydrolase (EC 3.1.1.-, 3.1.1.45), encoded by ST548_p4653.
- H(+) + 3-methyl-cis,cis-muconate <-> 4-carboxylatomethyl-3-methylbut-2-en-1,4-olide(1-) in the intracellular. muconate cycloisomerase (EC 5.5.1.1), encoded by ST548_p7160.